Prostaglandin biosynthesis in Homo sapiens
Subsystem of HOP62 (SysBioChalmers/EnzymeConstrained_humanModels), a genome-scale metabolic model of Homo sapiens. It holds 29 reactions and 28 genes.

reaction | equation | compartment | EC | gene rule | PMID
HMR_1305: Prostaglandin-Endoperoxide Synthase | arachidonate + 2 O2 -> prostaglandin G2 | endoplasmic reticulum | 1.14.99.1 | PTGS2 | 4521806, 4776443
HMR_1307: Prostaglandin-Endoperoxide Synthase | 2 H+ + prostaglandin G2 -> H2O + prostaglandin H2 | endoplasmic reticulum | 1.14.99.1 | PTGS2 | 4514999
HMR_1308 | prostaglandin H2 -> prostaglandin I2 | endoplasmic reticulum | 5.3.99.4 | PTGIS | 15115769
HMR_1313 | prostaglandin H2 -> thromboxane A2 | endoplasmic reticulum | 5.3.99.5 | TBXAS1 | 7925341, 11465543
HMR_1321: HMR 1321 | H2O + prostaglandin A2 <-> prostaglandin E2 | cytosol | 4.2.1.- | RPP14 or SCARF2 | 10200320, 234423
HMR_1339 | 12(S)-HHT + H+ + malonic-dialdehyde <-> prostaglandin H2 | cytosol | 5.3.99.5 | TBXAS1 | 6812567, 6440597, 11097184
HMR_1312 | prostaglandin H2 -> prostaglandin E2 | cytosol | 5.3.99.3 | PTGES3 or PTGES2 or PTGES | 10922363
HMR_1330 | prostaglandin H2 -> prostaglandin D2 | cytosol | 5.3.99.2 | PTGDS | -
HMR_1329: (5Z, 13E)- (15S)-9Alpha, 11Alpha, 15-Trihydroxyprosta-5, 13-Dienoate:NADP+ 11-Oxidoreductase | H+ + NADPH + prostaglandin D2 <-> NADP+ + prostaglandin F2alpha | cytosol | 1.1.1.188 | AKR1C3 | -
HMR_1325: HMR 1325 | NAD+ + prostaglandin F2alpha -> H+ + NADH + prostaglandin H2 | cytosol | 1.1.1.188 | AKR1C3 | -
HMR_1326 | NADP+ + prostaglandin F2alpha -> H+ + NADPH + prostaglandin H2 | cytosol | 1.1.1.188 | AKR1C3 | 12543809, 7948008
HMR_1327 | NADP+ + prostaglandin F2alpha -> H+ + NADPH + prostaglandin E2 | cytosol | 1.1.1.184, 1.1.1.189 | DHRS4 or CBR1 or CBR3 or AKR1C3 | -
HMR_1332: HMR 1332 | H2O + prostaglandin J2 <-> prostaglandin D2 | cytosol | - | - | 9755286, 10200320, 11786541, 8521498
HMR_1347 | 2-arachidonoylglycerol + H2O <-> arachidonate + glycerol + H+ | cytosol | 3.5.1.99 | FAAH | 12023533, 11585048
HMR_1346 | arachidonate + ethanolamine -> anandamide + H2O | cytosol | 3.5.1.99 | FAAH | 11585048, 12023533, 12060782
HMR_1350 | 2-arachidonoylglycerol + O2 -> 12-hydroperoxyeicosatetraenoate-glyceryl-ester | cytosol | 1.14.99.1 | PTGS2 | 12244105
HMR_1370 | GSH + prostaglandin A2 <-> S-(PGA2)-glutathione | cytosol | 2.5.1.18 | MGST1 or GSTO2 or GSTP1 or MGST2 or GSTT2 or GSTZ1 or GSTT2B or GSTM3 or MGST3 or PTGES or GSTO1 or GSTM4 or GSTA4 or GSTK1 or GSTM2 | 9755286
HMR_1375 | 15-deoxy-prostaglandin J2 + H2O <-> prostaglandin J2 | cytosol | - | - | 10200320, 8521498, 11786541
HMR_1367 | GSH + prostaglandin J2 <-> S-(PGJ2)-glutathione | cytosol | 1.1.1.188, 2.5.1.18 | MGST1 or GSTO2 or GSTP1 or MGST2 or GSTT2 or GSTZ1 or GSTT2B or GSTM3 or MGST3 or PTGES or GSTO1 or GSTM4 or GSTA4 or AKR1C3 or GSTK1 or GSTM2 | 9755286
HMR_1379 | delta-12-prostaglandin J2 + GSH <-> S-(9-deoxy-delta9,12-PGD2)-glutathione | cytosol | 2.5.1.18 | MGST1 or GSTO2 or GSTP1 or MGST2 or GSTT2 or GSTZ1 or GSTT2B or GSTM3 or MGST3 or PTGES or GSTO1 or GSTM4 or GSTA4 or GSTK1 or GSTM2 | 9755286
HMR_1382 | H+ + NADPH + S-(9-deoxy-delta9,12-PGD2)-glutathione <-> NADP+ + S-(11-OH-9-deoxy-delta9,12-PGD2)-glutathione | cytosol | 1.1.1.188 | AKR1C3 | 9755286
HMR_1384 | 9-deoxy-delta12-PGD2 + GSH <-> S-(9-deoxy-delta12-PGD2)-glutathione | cytosol | 2.5.1.18 | MGST1 or GSTO2 or GSTP1 or MGST2 or GSTT2 or GSTZ1 or GSTT2B or GSTM3 or MGST3 or PTGES or GSTO1 or GSTM4 or GSTA4 or GSTK1 or GSTM2 | 9755286
HMR_1387 | H+ + NADPH + S-(9-deoxy-delta12-PGD2)-glutathione <-> NADP+ + S-(11-hydroxy-9-deoxy-delta12-PGD2)-glutathione | cytosol | 1.1.1.188 | AKR1C3 | 9755286
HMR_1390: Prostaglandin-Endoperoxide Synthase | dihomo-gamma-linolenate + 2 O2 -> prostaglandin G1 | cytosol | 1.14.99.1 | PTGS2 | 9115911, 9732298
HMR_1391 | dihomo-gamma-linolenate + 2 O2 -> prostaglandin G1 | endoplasmic reticulum | 1.14.99.1 | PTGS2 | 9115911, 9732298
HMR_1393 | 2 H+ + prostaglandin G1 <-> H2O + prostaglandin H1 | endoplasmic reticulum | 1.14.99.1 | PTGS2 | -
HMR_1395 | H2O + prostaglandin A1 <-> prostaglandin E1 | cytosol | 4.2.1.- | RPP14 or SCARF2 | 234423
HMR_1394 | prostaglandin E1 <-> prostaglandin H1 | cytosol | 5.3.99.3 | PTGES3 or PTGES2 or PTGES | 9732298, 9115911
HMR_1398 | GSH + prostaglandin A1 <-> S-(PGA1)-glutathione | cytosol | 2.5.1.18 | MGST1 or GSTO2 or GSTP1 or MGST2 or GSTT2 or GSTZ1 or GSTT2B or GSTM3 or MGST3 or PTGES or GSTO1 or GSTM4 or GSTA4 or GSTK1 or GSTM2 | 9755286

Genes: PTGS2, PTGIS, PTGES3, PTGES2, PTGES, TBXAS1, RPP14, SCARF2, AKR1C3, DHRS4, CBR1, CBR3, PTGDS, FAAH, MGST1, GSTO2, GSTP1, MGST2, GSTT2, GSTZ1, GSTT2B, GSTM3, MGST3, GSTO1, GSTM4, GSTA4, GSTK1, GSTM2